# Biosynthesis of secondary metabolites - Brumicola nitratireducens (part 1 of 3)
KEGG pathway gni01110
Organism: Brumicola nitratireducens (Prokaryotes > Bacteria > other Gammaproteobacteria > Brumicola)
Projected from a reference pathway through KEGG orthologs, so not all of it need apply to this organism.
Class: Pathway map

Valine/isoleucine biosynthesis, pyruvate => valine / 2-oxobutanoate => isoleucine (module M00019, complete in this genome)
(1) Pyruvate <=> (S)-2-Acetolactate. (S)-2-Acetolactate + CO2 <=> 2 Pyruvate (R00226, EC 2.2.1.6). Catalysed by acetolactate synthase I/II/III large subunit: ilvB (GNIT_2851), ilvB (GNIT_2968); acetolactate synthase I/III small subunit: ilvH (GNIT_2967).
(2) (S)-2-Acetolactate <=> 3-Hydroxy-3-methyl-2-oxobutanoic acid (R05071, EC 1.1.1.86). Catalysed by ketol-acid reductoisomerase: ilvC (GNIT_3580).
(3) 3-Hydroxy-3-methyl-2-oxobutanoic acid <=> (R)-2,3-Dihydroxy-3-methylbutanoate. (R)-2,3-Dihydroxy-3-methylbutanoate + NADP+ <=> 3-Hydroxy-3-methyl-2-oxobutanoic acid + NADPH + H+ (R04440, EC 1.1.1.86). Catalysed by ketol-acid reductoisomerase: ilvC.
Alternative to steps 2-3: (S)-2-Acetolactate => (R)-2,3-Dihydroxy-3-methylbutanoate. (R)-2,3-Dihydroxy-3-methylbutanoate + NADP+ <=> (S)-2-Acetolactate + NADPH + H+ (R04439, EC 1.1.1.86). Catalysed by ketol-acid reductoisomerase: ilvC.
(4) (R)-2,3-Dihydroxy-3-methylbutanoate <=> 3-Methyl-2-oxobutanoic acid. (R)-2,3-Dihydroxy-3-methylbutanoate <=> 3-Methyl-2-oxobutanoic acid + H2O (R04441, EC 4.2.1.9). Catalysed by dihydroxy-acid dehydratase: GNIT_3407, GNIT_3575.
(5) 3-Methyl-2-oxobutanoic acid <=> L-Valine. L-Valine + 2-Oxoglutarate <=> 3-Methyl-2-oxobutanoic acid + L-Glutamate (R01214, EC 2.6.1.42). Catalysed by branched-chain amino acid aminotransferase: ilvE (GNIT_1168), ilvE (GNIT_2619).
(6) New starting compound: 2-Oxobutanoate <=> (S)-2-Aceto-2-hydroxybutanoate. Pyruvate + 2-Oxobutanoate <=> (S)-2-Aceto-2-hydroxybutanoate + CO2 (R08648, EC 2.2.1.6). Catalysed by acetolactate synthase I/II/III large subunit: ilvB; acetolactate synthase I/III small subunit: ilvH.
(7) (S)-2-Aceto-2-hydroxybutanoate <=> (R)-3-Hydroxy-3-methyl-2-oxopentanoate (R05069, EC 1.1.1.86). Catalysed by ketol-acid reductoisomerase: ilvC.
(8) (R)-3-Hydroxy-3-methyl-2-oxopentanoate <=> (R)-2,3-Dihydroxy-3-methylpentanoate. (R)-2,3-Dihydroxy-3-methylpentanoate + NADP+ <=> (R)-3-Hydroxy-3-methyl-2-oxopentanoate + NADPH + H+ (R05068, EC 1.1.1.86). Catalysed by ketol-acid reductoisomerase: ilvC.
(9) (R)-2,3-Dihydroxy-3-methylpentanoate <=> (S)-3-Methyl-2-oxopentanoic acid. (R)-2,3-Dihydroxy-3-methylpentanoate <=> (S)-3-Methyl-2-oxopentanoic acid + H2O (R05070, EC 4.2.1.9). Catalysed by dihydroxy-acid dehydratase: GNIT_3407, GNIT_3575.
(10) (S)-3-Methyl-2-oxopentanoic acid <=> L-Isoleucine. L-Isoleucine + 2-Oxoglutarate <=> (S)-3-Methyl-2-oxopentanoic acid + L-Glutamate (R02199, EC 2.6.1.42). Catalysed by branched-chain amino acid aminotransferase: ilvE.

Histidine biosynthesis, PRPP => histidine (module M00026, complete in this genome)
(1) 5-Phospho-alpha-D-ribose 1-diphosphate <=> 1-(5-Phospho-D-ribosyl)-ATP. 1-(5-Phospho-D-ribosyl)-ATP + Diphosphate <=> ATP + 5-Phospho-alpha-D-ribose 1-diphosphate (R01071, EC 2.4.2.17). Catalysed by ATP phosphoribosyltransferase: hisG (GNIT_1175).
(2) 1-(5-Phospho-D-ribosyl)-ATP <=> Phosphoribosyl-AMP. 1-(5-Phospho-D-ribosyl)-ATP + H2O <=> Phosphoribosyl-AMP + Diphosphate (R04035, EC 3.6.1.31). Catalysed by phosphoribosyl-AMP cyclohydrolase / phosphoribosyl-ATP pyrophosphohydrolase: hisIE (GNIT_1166).
(3) Phosphoribosyl-AMP <=> 5-(5-Phospho-D-ribosylaminoformimino)-1-(5-phosphoribosyl)-imidazole-4-carboxamide. Phosphoribosyl-AMP + H2O <=> 5-(5-Phospho-D-ribosylaminoformimino)-1-(5-phosphoribosyl)-imidazole-4-carboxamide (R04037, EC 3.5.4.19). Catalysed by phosphoribosyl-AMP cyclohydrolase / phosphoribosyl-ATP pyrophosphohydrolase: hisIE.
(4) 5-(5-Phospho-D-ribosylaminoformimino)-1-(5-phosphoribosyl)-imidazole-4-carboxamide <=> N-(5'-Phospho-D-1'-ribulosylformimino)-5-amino-1-(5''-phospho-D-ribosyl)-4-imidazolecarboxamide (R04640, EC 5.3.1.16). Catalysed by phosphoribosylformimino-5-aminoimidazole carboxamide ribotide isomerase: hisA (GNIT_1170).
(5) N-(5'-Phospho-D-1'-ribulosylformimino)-5-amino-1-(5''-phospho-D-ribosyl)-4-imidazolecarboxamide <=> D-erythro-1-(Imidazol-4-yl)glycerol 3-phosphate. N-(5'-Phospho-D-1'-ribulosylformimino)-5-amino-1-(5''-phospho-D-ribosyl)-4-imidazolecarboxamide + L-Glutamine <=> D-erythro-1-(Imidazol-4-yl)glycerol 3-phosphate + 1-(5'-Phosphoribosyl)-5-amino-4-imidazolecarboxamide + L-Glutamate (R04558, EC 4.3.2.10). Catalysed by imidazole glycerol-phosphate synthase subunit HisF: hisF (GNIT_1167); imidazole glycerol-phosphate synthase subunit HisH: hisH (GNIT_1171).
(6) D-erythro-1-(Imidazol-4-yl)glycerol 3-phosphate <=> 3-(Imidazol-4-yl)-2-oxopropyl phosphate. D-erythro-1-(Imidazol-4-yl)glycerol 3-phosphate <=> 3-(Imidazol-4-yl)-2-oxopropyl phosphate + H2O (R03457, EC 4.2.1.19). Catalysed by imidazoleglycerol-phosphate dehydratase / histidinol-phosphatase: hisB (GNIT_1172).
(7) 3-(Imidazol-4-yl)-2-oxopropyl phosphate <=> L-Histidinol phosphate. L-Histidinol phosphate + 2-Oxoglutarate <=> 3-(Imidazol-4-yl)-2-oxopropyl phosphate + L-Glutamate (R03243, EC 2.6.1.9). Catalysed by histidinol-phosphate aminotransferase: hisC (GNIT_1173), hisC (GNIT_1452).
(8) L-Histidinol phosphate <=> L-Histidinol. L-Histidinol phosphate + H2O <=> L-Histidinol + Orthophosphate (R03013, EC 3.1.3.15). Catalysed by imidazoleglycerol-phosphate dehydratase / histidinol-phosphatase: hisB.
(9) L-Histidinol <=> L-Histidinal. L-Histidinol + NAD+ <=> L-Histidinal + NADH + H+ (R03012, EC 1.1.1.23). Catalysed by histidinol dehydrogenase: hisD (GNIT_1174).
(10) L-Histidinal <=> L-Histidine. L-Histidinal + H2O + NAD+ <=> L-Histidine + NADH + H+ (R01163, EC 1.1.1.23). Catalysed by histidinol dehydrogenase: hisD.

Heme biosynthesis, plants and bacteria, glutamate => heme (module M00121, complete in this genome)
(1) L-Glutamate <=> L-Glutamyl-tRNA(Glu). tRNA(Glu) + L-Glutamate + ATP <=> L-Glutamyl-tRNA(Glu) + Diphosphate + AMP (R05578, EC 6.1.1.17). Catalysed by glutamyl-tRNA synthetase: GNIT_1390.
(2) L-Glutamyl-tRNA(Glu) <=> (S)-4-Amino-5-oxopentanoate. L-Glutamyl-tRNA(Glu) + NADPH + H+ <=> (S)-4-Amino-5-oxopentanoate + tRNA(Glu) + NADP+ (R04109, EC 1.2.1.70). Catalysed by glutamyl-tRNA reductase: hemA (GNIT_2142).
(3) (S)-4-Amino-5-oxopentanoate <=> 5-Aminolevulinate. 5-Aminolevulinate <=> (S)-4-Amino-5-oxopentanoate (R02272, EC 5.4.3.8). Catalysed by glutamate-1-semialdehyde 2,1-aminomutase: GNIT_0437.
(4) 5-Aminolevulinate <=> Porphobilinogen. 2 5-Aminolevulinate <=> Porphobilinogen + 2 H2O (R00036, EC 4.2.1.24). Catalysed by porphobilinogen synthase: hemB (GNIT_0516).
(5) Porphobilinogen <=> Hydroxymethylbilane. 4 Porphobilinogen + H2O <=> Hydroxymethylbilane + 4 Ammonia (R00084, EC 2.5.1.61). Catalysed by hydroxymethylbilane synthase: hemC (GNIT_0208).
(6) Hydroxymethylbilane <=> Uroporphyrinogen III. Hydroxymethylbilane <=> Uroporphyrinogen III + H2O (R03165, EC 4.2.1.75). Catalysed by uroporphyrinogen-III synthase: hemD (GNIT_0206).
(7) Uroporphyrinogen III <=> Coproporphyrinogen III. Uroporphyrinogen III <=> Coproporphyrinogen III + 4 CO2 (R03197, EC 4.1.1.37). Catalysed by uroporphyrinogen decarboxylase: hemE (GNIT_3148).
(8) Coproporphyrinogen III <=> Protoporphyrinogen IX. Coproporphyrinogen III + Oxygen <=> Protoporphyrinogen IX + 2 CO2 + 2 H2O (R03220, EC 1.3.3.3). Catalysed by coproporphyrinogen III oxidase: GNIT_0027. Alternatively: Coproporphyrinogen III + 2 S-Adenosyl-L-methionine <=> Protoporphyrinogen IX + 2 CO2 + 2 L-Methionine + 2 5'-Deoxyadenosine (R06895, EC 1.3.98.3). Catalysed by oxygen-independent coproporphyrinogen III oxidase: hemN (GNIT_1554).
(9) Protoporphyrinogen IX => Protoporphyrin. Protoporphyrinogen IX + 3 Acceptor <=> Protoporphyrin + 3 Reduced acceptor (R12605, EC 1.3.99.-). Catalysed by protoporphyrinogen IX oxidase: GNIT_0503.
(10) Protoporphyrin <=> Heme. Protoporphyrin + Fe2+ <=> Heme + 2 H+ (R00310, EC 4.98.1.1). Catalysed by protoporphyrin/coproporphyrin ferrochelatase: hemH (GNIT_3132).

Riboflavin biosynthesis, plants and bacteria, GTP => riboflavin/FMN/FAD (module M00125, complete in this genome)
(1) GTP <=> 2,5-Diamino-6-(5-phospho-D-ribosylamino)pyrimidin-4(3H)-one. GTP + 4 H2O <=> Formate + 2,5-Diamino-6-(5-phospho-D-ribosylamino)pyrimidin-4(3H)-one + 2 Orthophosphate (R00425, EC 3.5.4.25). Catalysed by GTP cyclohydrolase II: ribA (GNIT_0270); 3,4-dihydroxy 2-butanone 4-phosphate synthase / GTP cyclohydrolase II: ribA (GNIT_1106).
(2) 2,5-Diamino-6-(5-phospho-D-ribosylamino)pyrimidin-4(3H)-one <=> 5-Amino-6-(5'-phosphoribosylamino)uracil. 2,5-Diamino-6-(5-phospho-D-ribosylamino)pyrimidin-4(3H)-one + H2O <=> 5-Amino-6-(5'-phosphoribosylamino)uracil + Ammonia (R03459, EC 3.5.4.26). Catalysed by diaminohydroxyphosphoribosylaminopyrimidine deaminase / 5-amino-6-(5-phosphoribosylamino)uracil reductase: ribD (GNIT_1104).
(3) 5-Amino-6-(5'-phosphoribosylamino)uracil <=> 5-Amino-6-(5'-phospho-D-ribitylamino)uracil. 5-Amino-6-(5'-phospho-D-ribitylamino)uracil + NADP+ <=> 5-Amino-6-(5'-phosphoribosylamino)uracil + NADPH + H+ (R03458, EC 1.1.1.193). Catalysed by diaminohydroxyphosphoribosylaminopyrimidine deaminase / 5-amino-6-(5-phosphoribosylamino)uracil reductase: ribD.
(4) 5-Amino-6-(5'-phospho-D-ribitylamino)uracil <=> 5-Amino-6-(1-D-ribitylamino)uracil. 5-Amino-6-(5'-phospho-D-ribitylamino)uracil + H2O <=> 5-Amino-6-(1-D-ribitylamino)uracil + Orthophosphate (R07280, EC 3.1.3.104). Catalysed by FMN hydrolase / 5-amino-6-(5-phospho-D-ribitylamino)uracil phosphatase: GNIT_0304.
(5) New starting compound: D-Ribulose 5-phosphate <=> L-3,4-Dihydroxybutan-2-one 4-phosphate. D-Ribulose 5-phosphate <=> L-3,4-Dihydroxybutan-2-one 4-phosphate + Formate (R07281, EC 4.1.99.12). Catalysed by 3,4-dihydroxy 2-butanone 4-phosphate synthase / GTP cyclohydrolase II: ribA.
(6) 5-Amino-6-(1-D-ribitylamino)uracil + L-3,4-Dihydroxybutan-2-one 4-phosphate <=> 6,7-Dimethyl-8-(D-ribityl)lumazine. 5-Amino-6-(1-D-ribitylamino)uracil + L-3,4-Dihydroxybutan-2-one 4-phosphate <=> 6,7-Dimethyl-8-(D-ribityl)lumazine + 2 H2O + Orthophosphate (R04457, EC 2.5.1.78). Catalysed by 6,7-dimethyl-8-ribityllumazine synthase: ribH (GNIT_1107).
(7) 6,7-Dimethyl-8-(D-ribityl)lumazine <=> Riboflavin. 2 6,7-Dimethyl-8-(D-ribityl)lumazine <=> Riboflavin + 5-Amino-6-(1-D-ribitylamino)uracil (R00066, EC 2.5.1.9). Catalysed by riboflavin synthase: ribE (GNIT_1105).
(8) Riboflavin <=> FMN. ATP + Riboflavin <=> ADP + FMN (R00549, EC 2.7.1.26). Catalysed by riboflavin kinase / FMN adenylyltransferase: ribF (GNIT_1060).
(9) FMN <=> FAD. ATP + FMN <=> Diphosphate + FAD (R00161, EC 2.7.7.2). Catalysed by riboflavin kinase / FMN adenylyltransferase: ribF.

C5 isoprenoid biosynthesis, non-mevalonate pathway (module M00096, complete in this genome)
(1) D-Glyceraldehyde 3-phosphate + Pyruvate <=> 1-Deoxy-D-xylulose 5-phosphate. Pyruvate + D-Glyceraldehyde 3-phosphate <=> 1-Deoxy-D-xylulose 5-phosphate + CO2 (R05636, EC 2.2.1.7). Catalysed by 1-deoxy-D-xylulose-5-phosphate synthase: dxs (GNIT_1111).
(2) 1-Deoxy-D-xylulose 5-phosphate <=> 2-C-Methyl-D-erythritol 4-phosphate. 2-C-Methyl-D-erythritol 4-phosphate + NADP+ <=> 1-Deoxy-D-xylulose 5-phosphate + NADPH + H+ (R05688, EC 1.1.1.267). Catalysed by 1-deoxy-D-xylulose-5-phosphate reductoisomerase: dxr (GNIT_2451).
(3) 2-C-Methyl-D-erythritol 4-phosphate <=> 4-(Cytidine 5'-diphospho)-2-C-methyl-D-erythritol. 2-C-Methyl-D-erythritol 4-phosphate + CTP <=> 4-(Cytidine 5'-diphospho)-2-C-methyl-D-erythritol + Diphosphate (R05633, EC 2.7.7.60). Catalysed by 2-C-methyl-D-erythritol 4-phosphate cytidylyltransferase: ispD (GNIT_2916).
(4) 4-(Cytidine 5'-diphospho)-2-C-methyl-D-erythritol <=> 2-Phospho-4-(cytidine 5'-diphospho)-2-C-methyl-D-erythritol. 4-(Cytidine 5'-diphospho)-2-C-methyl-D-erythritol + ATP <=> 2-Phospho-4-(cytidine 5'-diphospho)-2-C-methyl-D-erythritol + ADP (R05634, EC 2.7.1.148). Catalysed by 4-diphosphocytidyl-2-C-methyl-D-erythritol kinase: ispE (GNIT_2144).
(5) 2-Phospho-4-(cytidine 5'-diphospho)-2-C-methyl-D-erythritol <=> 2-C-Methyl-D-erythritol 2,4-cyclodiphosphate. 2-Phospho-4-(cytidine 5'-diphospho)-2-C-methyl-D-erythritol <=> 2-C-Methyl-D-erythritol 2,4-cyclodiphosphate + CMP (R05637, EC 4.6.1.12). Catalysed by 2-C-methyl-D-erythritol 2,4-cyclodiphosphate synthase: ispF (GNIT_2917).
(6) 2-C-Methyl-D-erythritol 2,4-cyclodiphosphate <=> 1-Hydroxy-2-methyl-2-butenyl 4-diphosphate. 2-C-Methyl-D-erythritol 2,4-cyclodiphosphate + 2 Reduced ferredoxin <=> 1-Hydroxy-2-methyl-2-butenyl 4-diphosphate + H2O + 2 Oxidized ferredoxin (R08689, EC 1.17.7.1). Catalysed by (E)-4-hydroxy-3-methylbut-2-enyl-diphosphate synthase: gcpE (GNIT_1024). Alternatively: 1-Hydroxy-2-methyl-2-butenyl 4-diphosphate + H2O + Oxidized flavodoxin <=> 2-C-Methyl-D-erythritol 2,4-cyclodiphosphate + Reduced flavodoxin (R10859, EC 1.17.7.3). Catalysed by (E)-4-hydroxy-3-methylbut-2-enyl-diphosphate synthase: gcpE.
(7) 1-Hydroxy-2-methyl-2-butenyl 4-diphosphate <=> Isopentenyl diphosphate. 1-Hydroxy-2-methyl-2-butenyl 4-diphosphate + 2 Reduced ferredoxin + 2 H+ <=> Isopentenyl diphosphate + 2 Oxidized ferredoxin + H2O (R05884, EC 1.17.7.4). Catalysed by 4-hydroxy-3-methylbut-2-en-1-yl diphosphate reductase: lytB (GNIT_1064).
(8) Isopentenyl diphosphate <=> Dimethylallyl diphosphate (R01123, EC 5.3.3.2). Catalysed by isopentenyl-diphosphate Delta-isomerase: GNIT_0396.

Siroheme biosynthesis, glutamyl-tRNA => siroheme (module M00846, complete in this genome)
(1) L-Glutamyl-tRNA(Glu) <=> (S)-4-Amino-5-oxopentanoate. Reaction R04109 (hemA), as in step 2 of module M00121.
(2) (S)-4-Amino-5-oxopentanoate <=> 5-Aminolevulinate. Reaction R02272 (GNIT_0437), as in step 3 of module M00121.
(3) 5-Aminolevulinate <=> Porphobilinogen. Reaction R00036 (hemB), as in step 4 of module M00121.
(4) Porphobilinogen <=> Hydroxymethylbilane. Reaction R00084 (hemC), as in step 5 of module M00121.
(5) Hydroxymethylbilane <=> Uroporphyrinogen III. Reaction R03165 (hemD), as in step 6 of module M00121.
(6) Uroporphyrinogen III <=> Precorrin 2. 2 S-Adenosyl-L-methionine + Uroporphyrinogen III <=> 2 S-Adenosyl-L-homocysteine + Precorrin 2 (R03194, EC 2.1.1.107). Catalysed by uroporphyrin-III C-methyltransferase / precorrin-2 dehydrogenase / sirohydrochlorin ferrochelatase: cysG (GNIT_2889); uroporphyrin-III C-methyltransferase: hemX (GNIT_0205).
(7) Precorrin 2 <=> Sirohydrochlorin. Precorrin 2 + NAD+ <=> Sirohydrochlorin + NADH + H+ (R03947, EC 1.3.1.76). Catalysed by uroporphyrin-III C-methyltransferase / precorrin-2 dehydrogenase / sirohydrochlorin ferrochelatase: cysG.
(8) Sirohydrochlorin <=> Siroheme. Siroheme + 2 H+ <=> Fe2+ + Sirohydrochlorin (R02864, EC 4.99.1.4). Catalysed by uroporphyrin-III C-methyltransferase / precorrin-2 dehydrogenase / sirohydrochlorin ferrochelatase: cysG.

Shikimate pathway, phosphoenolpyruvate + erythrose-4P => chorismate (module M00022, complete in this genome)
(1) Phosphoenolpyruvate + D-Erythrose 4-phosphate <=> 2-Dehydro-3-deoxy-D-arabino-heptonate 7-phosphate. Phosphoenolpyruvate + D-Erythrose 4-phosphate + H2O <=> 2-Dehydro-3-deoxy-D-arabino-heptonate 7-phosphate + Orthophosphate (R01826, EC 2.5.1.54). Catalysed by 3-deoxy-7-phosphoheptulonate synthase: aroF (GNIT_1223), aroF (GNIT_1362).
(2) 2-Dehydro-3-deoxy-D-arabino-heptonate 7-phosphate <=> 3-Dehydroquinate. 2-Dehydro-3-deoxy-D-arabino-heptonate 7-phosphate <=> 3-Dehydroquinate + Orthophosphate (R03083, EC 4.2.3.4). Catalysed by 3-dehydroquinate synthase: aroB (GNIT_0469), aroB (GNIT_2376).
(3) 3-Dehydroquinate <=> 3-Dehydroshikimate. 3-Dehydroquinate <=> 3-Dehydroshikimate + H2O (R03084, EC 4.2.1.10). Catalysed by 3-dehydroquinate dehydratase II: aroQ (GNIT_3446).
(4) 3-Dehydroshikimate <=> Shikimate. Shikimate + NADP+ <=> 3-Dehydroshikimate + NADPH + H+ (R02413, EC 1.1.1.25). Catalysed by shikimate dehydrogenase: aroE (GNIT_0029).
(5) Shikimate <=> Shikimate 3-phosphate. ATP + Shikimate <=> ADP + Shikimate 3-phosphate (R02412, EC 2.7.1.71). Catalysed by shikimate kinase: aroK (GNIT_0470).
(6) Shikimate 3-phosphate <=> 5-O-(1-Carboxyvinyl)-3-phosphoshikimate. Phosphoenolpyruvate + Shikimate 3-phosphate <=> Orthophosphate + 5-O-(1-Carboxyvinyl)-3-phosphoshikimate (R03460, EC 2.5.1.19). Catalysed by 3-phosphoshikimate 1-carboxyvinyltransferase: aroA (GNIT_1778).
(7) 5-O-(1-Carboxyvinyl)-3-phosphoshikimate <=> Chorismate. 5-O-(1-Carboxyvinyl)-3-phosphoshikimate <=> Chorismate + Orthophosphate (R01714, EC 4.2.3.5). Catalysed by chorismate synthase: GNIT_2273.

Tryptophan biosynthesis, chorismate => tryptophan (module M00023, complete in this genome)
(1) Chorismate <=> Anthranilate. Chorismate + Ammonia <=> Anthranilate + Pyruvate + H2O (R00985, EC 4.1.3.27). Catalysed by anthranilate synthase component I: trpE (GNIT_1437); anthranilate synthase component II: trpG (GNIT_1436). Alternatively: Chorismate + L-Glutamine <=> Anthranilate + Pyruvate + L-Glutamate (R00986, EC 4.1.3.27). Catalysed by anthranilate synthase component I: trpE; anthranilate synthase component II: trpG.
(2) Anthranilate <=> N-(5-Phospho-D-ribosyl)anthranilate. N-(5-Phospho-D-ribosyl)anthranilate + Diphosphate <=> Anthranilate + 5-Phospho-alpha-D-ribose 1-diphosphate (R01073, EC 2.4.2.18). Catalysed by anthranilate phosphoribosyltransferase: trpD (GNIT_1435).
(3) N-(5-Phospho-D-ribosyl)anthranilate <=> 1-(2-Carboxyphenylamino)-1-deoxy-D-ribulose 5-phosphate (R03509, EC 5.3.1.24). Catalysed by indole-3-glycerol phosphate synthase / phosphoribosylanthranilate isomerase: trpCF (GNIT_1434).
(4) 1-(2-Carboxyphenylamino)-1-deoxy-D-ribulose 5-phosphate <=> Indoleglycerol phosphate. 1-(2-Carboxyphenylamino)-1-deoxy-D-ribulose 5-phosphate <=> Indoleglycerol phosphate + CO2 + H2O (R03508, EC 4.1.1.48). Catalysed by indole-3-glycerol phosphate synthase / phosphoribosylanthranilate isomerase: trpCF.
(5) Indoleglycerol phosphate <=> L-Tryptophan. L-Serine + Indoleglycerol phosphate <=> L-Tryptophan + D-Glyceraldehyde 3-phosphate + H2O (R02722, EC 4.2.1.20). Catalysed by tryptophan synthase alpha chain: trpA (GNIT_1432); tryptophan synthase beta chain: trpB (GNIT_1433).

Glyoxylate cycle (module M00012, complete in this genome)
(1) Acetyl-CoA + Oxaloacetate <=> Citrate. Citrate + CoA <=> Acetyl-CoA + H2O + Oxaloacetate (R00351, EC 2.3.3.1, 2.3.3.5). Catalysed by citrate synthase: GNIT_2034, GNIT_3429; 2-methylcitrate synthase: GNIT_3155.
(2) Citrate <=> cis-Aconitate. Citrate <=> cis-Aconitate + H2O (R01325, EC 4.2.1.3). Catalysed by aconitate hydratase 2 / 2-methylisocitrate dehydratase: acnB (GNIT_0691); aconitate hydratase A / 2-methylisocitrate dehydratase: GNIT_2625.
(3) cis-Aconitate <=> Isocitrate. Isocitrate <=> cis-Aconitate + H2O (R01900, EC 4.2.1.3). Catalysed by aconitate hydratase 2 / 2-methylisocitrate dehydratase: acnB; aconitate hydratase A / 2-methylisocitrate dehydratase: GNIT_2625.
(4) Isocitrate <=> Glyoxylate. Isocitrate <=> Succinate + Glyoxylate (R00479, EC 4.1.3.1). Catalysed by isocitrate/methylisocitrate lyase: GNIT_0993.
(5) Acetyl-CoA + Glyoxylate <=> (S)-Malate. (S)-Malate + CoA <=> Acetyl-CoA + H2O + Glyoxylate (R00472, EC 2.3.3.9). Catalysed by malate synthase: GNIT_0990, GNIT_3512.
(6) (S)-Malate <=> Oxaloacetate. (S)-Malate + NAD+ <=> Oxaloacetate + NADH + H+ (R00342, EC 1.1.1.37). Catalysed by malate dehydrogenase: mdh (GNIT_0742).

Threonine biosynthesis, aspartate => homoserine => threonine (module M00018, complete in this genome)
(1) L-Aspartate <=> 4-Phospho-L-aspartate. ATP + L-Aspartate <=> ADP + 4-Phospho-L-aspartate (R00480, EC 2.7.2.4). Catalysed by aspartate kinase: GNIT_0693; bifunctional aspartokinase / homoserine dehydrogenase 1: thrA (GNIT_2757).
(2) 4-Phospho-L-aspartate <=> L-Aspartate 4-semialdehyde. L-Aspartate 4-semialdehyde + Orthophosphate + NADP+ <=> 4-Phospho-L-aspartate + NADPH + H+ (R02291, EC 1.2.1.11). Catalysed by aspartate-semialdehyde dehydrogenase: asd (GNIT_2200).
(3) L-Aspartate 4-semialdehyde <=> L-Homoserine. L-Homoserine + NAD+ <=> L-Aspartate 4-semialdehyde + NADH + H+ (R01773, EC 1.1.1.3). Catalysed by bifunctional aspartokinase / homoserine dehydrogenase 1: thrA. Alternatively: L-Homoserine + NADP+ <=> L-Aspartate 4-semialdehyde + NADPH + H+ (R01775, EC 1.1.1.3). Catalysed by bifunctional aspartokinase / homoserine dehydrogenase 1: thrA.
(4) L-Homoserine <=> O-Phospho-L-homoserine. ATP + L-Homoserine <=> ADP + O-Phospho-L-homoserine (R01771, EC 2.7.1.39). Catalysed by homoserine kinase: thrB (GNIT_2756).
(5) O-Phospho-L-homoserine <=> L-Threonine. O-Phospho-L-homoserine + H2O <=> L-Threonine + Orthophosphate (R01466, EC 4.2.3.1). Catalysed by threonine synthase: GNIT_2755.

Lycopene biosynthesis, geranylgeranyl-PP => lycopene (module M00097, complete in this genome)
(1) Geranylgeranyl diphosphate <=> Prephytoene diphosphate. 2 Geranylgeranyl diphosphate <=> Diphosphate + Prephytoene diphosphate (R02065, EC 2.5.1.32). Catalysed by 15-cis-phytoene synthase: crtB (GNIT_0399).
(2) Prephytoene diphosphate <=> 15-cis-Phytoene. Prephytoene diphosphate <=> Diphosphate + 15-cis-Phytoene (R04218, EC 2.5.1.32). Catalysed by 15-cis-phytoene synthase: crtB.
(3) 15-cis-Phytoene <=> 15,9'-dicis-Phytofluene. Reaction R09653. No gene is listed for this step.
(4) 15,9'-dicis-Phytofluene <=> 9,15,9'-tricis-zeta-Carotene. Reaction R09654. No gene is listed for this step.
(5) 9,15,9'-tricis-zeta-Carotene <=> 9,9'-dicis-zeta-Carotene. Reaction R09655. No gene is listed for this step.
(6) 9,9'-dicis-zeta-Carotene <=> 7,9,9'-tricis-Neurosporene. Reaction R09656. No gene is listed for this step.
(7) 7,9,9'-tricis-Neurosporene <=> 7,9,7',9'-tetracis-Lycopene. Reaction R09658. No gene is listed for this step.
(8) 7,9,7',9'-tetracis-Lycopene <=> Lycopene. Reaction R07512. No gene is listed for this step.
(9) From the product of step 2: 15-cis-Phytoene <=> all-trans-Phytofluene. 15-cis-Phytoene + Acceptor <=> all-trans-Phytofluene + Reduced acceptor (R09692, EC 1.3.99.28, 1.3.99.29, 1.3.99.31). Catalysed by phytoene desaturase: crtI (GNIT_0400).
(10) all-trans-Phytofluene <=> all-trans-zeta-Carotene. all-trans-Phytofluene + Acceptor <=> all-trans-zeta-Carotene + Reduced acceptor (R04787, EC 1.3.99.28, 1.3.99.29, 1.3.99.31). Catalysed by phytoene desaturase: crtI.
(11) all-trans-zeta-Carotene <=> all-trans-Neurosporene. all-trans-zeta-Carotene + Reduced acceptor + Oxygen <=> all-trans-Neurosporene + 2 H2O + Acceptor (R04798, EC 1.3.99.26, 1.3.99.28, 1.3.99.31). Catalysed by phytoene desaturase: crtI.
(12) all-trans-Neurosporene <=> Lycopene. all-trans-Neurosporene + Reduced acceptor + Oxygen <=> Lycopene + Acceptor + 2 H2O (R04800, EC 1.3.99.26, 1.3.99.31). Catalysed by phytoene desaturase: crtI.

Leucine biosynthesis, 2-oxoisovalerate => 2-oxoisocaproate (module M00432, complete in this genome)
(1) 3-Methyl-2-oxobutanoic acid + Acetyl-CoA <=> alpha-Isopropylmalate. alpha-Isopropylmalate + CoA <=> Acetyl-CoA + 3-Methyl-2-oxobutanoic acid + H2O (R01213, EC 2.3.3.13). Catalysed by 2-isopropylmalate synthase: leuA (GNIT_0988).
(2) alpha-Isopropylmalate <=> (2R,3S)-3-Isopropylmalate. alpha-Isopropylmalate <=> 2-Isopropylmaleate + H2O (R03968, EC 4.2.1.33). Catalysed by 3-isopropylmalate/(R)-2-methylmalate dehydratase large subunit: leuC (GNIT_0986), leuC (GNIT_3187), leuC (GNIT_3427); 3-isopropylmalate/(R)-2-methylmalate dehydratase small subunit: leuD (GNIT_0985), leuD (GNIT_3186), GNIT_3426. Then: (2R,3S)-3-Isopropylmalate <=> 2-Isopropylmaleate + H2O (R04001, EC 4.2.1.33). Catalysed by 3-isopropylmalate/(R)-2-methylmalate dehydratase large subunit: leuC; 3-isopropylmalate/(R)-2-methylmalate dehydratase small subunit: leuD, GNIT_3426.
(3) (2R,3S)-3-Isopropylmalate => 4-Methyl-2-oxopentanoate. (2R,3S)-3-Isopropylmalate + NAD+ <=> (2S)-2-Isopropyl-3-oxosuccinate + NADH + H+ (R04426, EC 1.1.1.85). Catalysed by 3-isopropylmalate dehydrogenase: leuB (GNIT_0987). Then: 4-Methyl-2-oxopentanoate + CO2 <=> (2S)-2-Isopropyl-3-oxosuccinate (R01652). Non-enzymatic.

dTDP-L-Rha biosynthesis, Glc-1P => dTDP-L-Rha (module M00793, complete in this genome)
(1) D-Glucose 1-phosphate <=> dTDP-glucose. dTTP + D-Glucose 1-phosphate <=> Diphosphate + dTDP-glucose (R02328, EC 2.7.7.24). Catalysed by glucose-1-phosphate thymidylyltransferase: rfbA (GNIT_2538), rfbA (GNIT_3093).
(2) dTDP-glucose <=> dTDP-4-oxo-6-deoxy-D-glucose. dTDP-glucose <=> dTDP-4-oxo-6-deoxy-D-glucose + H2O (R06513, EC 4.2.1.46). Catalysed by dTDP-glucose 4,6-dehydratase: rfbB (GNIT_2535), rfbB (GNIT_3090).
(3) dTDP-4-oxo-6-deoxy-D-glucose <=> dTDP-4-dehydro-beta-L-rhamnose (R06514, EC 5.1.3.13). Catalysed by dTDP-4-dehydrorhamnose 3,5-epimerase: rfbC (GNIT_2537), rfbC (GNIT_3092).
(4) dTDP-4-dehydro-beta-L-rhamnose <=> dTDP-L-rhamnose. dTDP-L-rhamnose + NADP+ <=> dTDP-4-dehydro-beta-L-rhamnose + NADPH + H+ (R02777, EC 1.1.1.133). Catalysed by dTDP-4-dehydrorhamnose reductase: rfbD (GNIT_2536), rfbD (GNIT_3091).

Cysteine biosynthesis, serine => cysteine (module M00021, complete in this genome)
(1) L-Serine <=> O-Acetyl-L-serine. L-Serine + Acetyl-CoA <=> O-Acetyl-L-serine + CoA (R00586, EC 2.3.1.30). Catalysed by serine O-acetyltransferase: cysE (GNIT_1017).
(2) O-Acetyl-L-serine + Hydrogen sulfide <=> L-Cysteine. O-Acetyl-L-serine + Hydrogen sulfide <=> L-Cysteine + Acetate (R00897, EC 2.5.1.47). Catalysed by cysteine synthase: cysK (GNIT_1906).

C10-C20 isoprenoid biosynthesis, bacteria (module M00364, complete in this genome)
(1) Dimethylallyl diphosphate + Isopentenyl diphosphate <=> Geranyl diphosphate. Dimethylallyl diphosphate + Isopentenyl diphosphate <=> Diphosphate + Geranyl diphosphate (R01658, EC 2.5.1.1). Catalysed by farnesyl diphosphate synthase: ispA (GNIT_1112).
(2) Geranyl diphosphate + Isopentenyl diphosphate <=> trans,trans-Farnesyl diphosphate. Geranyl diphosphate + Isopentenyl diphosphate <=> Diphosphate + trans,trans-Farnesyl diphosphate (R02003, EC 2.5.1.10). Catalysed by farnesyl diphosphate synthase: ispA.
(3) trans,trans-Farnesyl diphosphate + Isopentenyl diphosphate <=> Geranylgeranyl diphosphate. Reaction R02061. No gene is listed for this step.
